Cardiolipin Biosynthesis CL(22:6(4Z,7Z,10Z,13Z,16Z,19Z)/18:1(9Z)/18:0/20:4(5Z,8Z,11Z,14Z)) (SMP0241646)

Organism: Homo sapiens
Category: Metabolite Pathway / Metabolic

Reactions among these elements
1. Dihydroxyacetone phosphate + NADH => Glycerol 3-phosphate + NAD; catalyst: Glycerol-3-phosphate dehydrogenase [NAD(+)], cytoplasmic (GPD1)
2. Docosahexaenoyl-CoA + Glycerol 3-phosphate => Coenzyme A + LysoPA(22:6(4Z,7Z,10Z,13Z,16Z,19Z)/0:0); catalyst: Glycerol-3-phosphate acyltransferase (GPAM)
3. LysoPA(22:6(4Z,7Z,10Z,13Z,16Z,19Z)/0:0) + Oleoyl-CoA => PA(22:6(4Z,7Z,10Z,13Z,16Z,19Z)/18:1(9Z)) + Coenzyme A; catalyst: 1-Acyl-sn-glycerol-3-phosphate acyltransferase epsilon (AGPAT5)
4. Cytidine triphosphate + PA(22:6(4Z,7Z,10Z,13Z,16Z,19Z)/18:1(9Z)) => Pyrophosphate + CDP-DG(22:6(4Z,7Z,10Z,13Z,16Z,19Z)/18:1(9Z)); catalyst: Phosphatidate cytidylyltransferase 2 (CDS2)
5. CDP-DG(22:6(4Z,7Z,10Z,13Z,16Z,19Z)/18:1(9Z)) + Glycerol 3-phosphate => PGP(22:6(4Z,7Z,10Z,13Z,16Z,19Z)/18:1(9Z)) + Cytidine monophosphate; catalyst: CDP-diacylglycerol--glycerol-3-phosphate 3-phosphatidyltransferase, mitochondrial (PGS1)

Proteins
Glycerol-3-phosphate dehydrogenase [NAD(+)], cytoplasmic (GPD1, P21695); 1-Acyl-sn-glycerol-3-phosphate acyltransferase epsilon (AGPAT5, Q9NUQ2); Phosphatidate cytidylyltransferase 2 (CDS2, O95674); CDP-diacylglycerol--glycerol-3-phosphate 3-phosphatidyltransferase, mitochondrial (PGS1, Q32NB8); Phosphatidylglycerophosphatase and protein-tyrosine phosphatase 1 (PTPMT1, Q8WUK0); Cardiolipin synthase (CRLS1, Q9UJA2); Glycerol-3-phosphate acyltransferase

Genes in the diagram
GPAM

Metabolites
CDP-DG(18:0/20:4(5Z,8Z,11Z,14Z)); CDP-DG(22:6(4Z,7Z,10Z,13Z,16Z,19Z)/18:1(9Z)); Coenzyme A; Cytidine monophosphate; Cytidine triphosphate; Dihydroxyacetone phosphate; Docosahexaenoyl-CoA; Glycerol 3-phosphate; Hydrogen Ion; LysoPA(22:6(4Z,7Z,10Z,13Z,16Z,19Z)/0:0); NAD; NADH; Oleoyl-CoA; PA(22:6(4Z,7Z,10Z,13Z,16Z,19Z)/18:1(9Z)); PG(16:0/16:0); PGP(22:6(4Z,7Z,10Z,13Z,16Z,19Z)/18:1(9Z)); Phosphate; Pyrophosphate; Water

Summary
Cardiolipin (CL) is an important component of the inner mitochondrial membrane where it constitutes about 20% of the total lipid composition. It is essential for the optimal function of numerous enzymes that are involved in mitochondrial energy metabolism (Wikipedia). Cardiolipin biosynthesis occurs mainly in the mitochondria, but there also exists an alternative synthesis route for CDP-diacylglycerol that takes place in the endoplasmic reticulum. This second route may supplement this pathway. All membrane-localized enzymes are coloured dark green in the image. First, dihydroxyacetone phosphate (or glycerone phosphate) from glycolysis is used by the cytosolic enzyme glycerol-3-phosphate dehydrogenase [NAD(+)] to synthesize sn-glycerol 3-phosphate. Second, the mitochondrial outer membrane enzyme glycerol-3-phosphate acyltransferase esterifies an acyl-group to the sn-1 position of sn-glycerol 3-phosphate to form 1-acyl-sn-glycerol 3-phosphate (lysophosphatidic acid or LPA). Third, the enzyme 1-acyl-sn-glycerol-3-phosphate acyltransferase converts LPA into phosphatidic acid (PA or 1,2-diacyl-sn-glycerol 3-phosphate) by esterifying an acyl-group to the sn-2 position of the glycerol backbone. PA is then transferred to the inner mitochondrial membrane to continue cardiolipin synthesis. Fourth, magnesium-dependent phosphatidate cytidylyltransferase catalyzes the conversion of PA into CDP-diacylglycerol. Fifth, CDP-diacylglycerol--glycerol-3-phosphate 3-phosphatidyltransferase synthesizes phosphatidylglycerophosphate (PGP). Sixth, phosphatidylglycerophosphatase and protein-tyrosine phosphatase dephosphorylates PGP to form phosphatidylglycerol (PG). Last, cardiolipin synthase catalyzes the synthesis of cardiolipin by transferring a phosphatidyl group from a second CDP-diacylglycerol to PG. It requires a divalent metal cation cofactor.

References
PMID 16678169, PMID 21173190, PMID 22409430, PMID 16460752, PMID 24549054, PMID 7772607, PMID 14702039, PMID 17974005